One subsystem of AGORA2 Staphylococcus aureus subsp aureus EMRSA16, a genome-scale metabolic model of Staphylococcus aureus subsp aureus EMRSA16, version 2.01: 8 reactions and 5 genes.

reaction | equation | compartment | EC | gene rule | PMID
1-deoxy-D-xylulose 5-phosphate synthase | Glyceraldehyde 3-phosphate + proton + Pyruvate -> Carbon dioxide + 1-deoxy-D-xylulose 5-phosphate | cytosol | 4.1.3.37 | - | -
geranylgeranyltranstransferase | 2-trans,6-trans,10-trans-geranylgeranyl diphosphate(3-) + Isopentenyl diphosphate -> all-trans-Pentaprenyl diphosphate + Diphosphate | cytosol | 2.5.1.81 | SIAG_RS11860 or SIAG_RS11870 | -
trans-pentaprenyltranstransferase | Isopentenyl diphosphate + all-trans-Pentaprenyl diphosphate -> all-trans-Hexaprenyl diphosphate + Diphosphate | cytosol | 2.5.1.90 | SIAG_RS11860 or SIAG_RS11870 | -
trans-hexaprenyltranstransferase | all-trans-Hexaprenyl diphosphate + Isopentenyl diphosphate -> all-trans-Heptaprenyl diphosphate + Diphosphate | cytosol | 2.5.1.30 | SIAG_RS11860 and SIAG_RS11870 | -
all-trans-Heptaprenyltransferase | all-trans-Heptaprenyl diphosphate + Isopentenyl diphosphate -> all-trans-Octaprenyl diphosphate + Diphosphate | cytosol | 2.5.1.90 | - | -
2-C-methyl-D-erythritol 4-phosphate cytidylyltransferase | 2-C-methyl-D-erythritol 4-phosphate + CTP + proton -> 4-(cytidine 5-diphospho)-2-C-methyl-D-erythritol + Diphosphate | cytosol | 2.7.7.60 | SIAG_RS06130 or SIAG_RS06110 | -
4-(cytidine 5-diphospho)-2-C-methyl-D-erythritol kinase | 4-(cytidine 5-diphospho)-2-C-methyl-D-erythritol + ATP -> 2-phospho-4-(cytidine 5-diphospho)-2-C-methyl-D-erythritol + ADP + proton | cytosol | 2.7.1.148 | SIAG_RS07260 | -
prenyl transferase | Farnesyl diphosphate + 4 Isopentenyl diphosphate -> all-trans-Heptaprenyl diphosphate + 4 Diphosphate | cytosol | 2.5.1.30 | - | -

Genes: SIAG_RS07260, SIAG_RS11860, SIAG_RS11870, SIAG_RS06130, SIAG_RS06110

Subsystem: Terpenoid backbone biosynthesis